One subsystem of AGORA2 Enterococcus faecalis FA2 2, a genome-scale metabolic model of Enterococcus faecalis FA2 2, version 2.01: 177 reactions and 185 genes (part 2 of 2).

83. Glycyl-L-proline transport via ABC system
   ATP [cytosol] + Glycylproline [extracellular space] + Water [cytosol] → ADP [cytosol] + Glycylproline [cytosol] + proton [cytosol] + hydrogenphosphate [cytosol]
   Genes: (UCI_RS09170 or UCI_RS06820) or (UCI_RS06830 or UCI_RS09160) or UCI_RS06815 or (UCI_RS06915 or UCI_RS07105 or UCI_RS17005 or UCI_RS09145 or UCI_RS13530 or UCI_RS06835 or UCI_RS03925 or UCI_RS12190 or UCI_RS08720)

84. Glycyl-L-tyrosine transport via ABC system
   ATP [cytosol] + Glycyl-L-tyrosine [extracellular space] + Water [cytosol] → ADP [cytosol] + Glycyl-L-tyrosine [cytosol] + proton [cytosol] + hydrogenphosphate [cytosol]
   Genes: (UCI_RS06820 or UCI_RS09170) or (UCI_RS06830 or UCI_RS09160) or UCI_RS06815 or (UCI_RS07105 or UCI_RS06915 or UCI_RS17005 or UCI_RS06835 or UCI_RS09145 or UCI_RS13530 or UCI_RS08720 or UCI_RS03925 or UCI_RS12190)

85. Glycine Reversible Transport via Proton Symport
   Glycine [extracellular space] + proton [extracellular space] ⇌ Glycine [cytosol] + proton [cytosol]
   Genes: 1158622.3.1333_7.peg

86. guanine transport in via proton symport
   Guanine [extracellular space] + proton [extracellular space] → Guanine [cytosol] + proton [cytosol]

87. H2O Transport via Diffusion
   Water [extracellular space] ⇌ Water [cytosol]

88. Heme transport via ABC system, EC 3.6.3.41
   ATP [cytosol] + Water [cytosol] + Protoheme [extracellular space] → ADP [cytosol] + proton [cytosol] + Protoheme [cytosol] + hydrogenphosphate [cytosol]

89. Mercury (Hg+2) ABC transporter
   ATP [cytosol] + Water [cytosol] + Hg2+ [cytosol] → ADP [cytosol] + proton [cytosol] + Hg2+ [extracellular space] + hydrogenphosphate [cytosol]
   Genes: UCI_RS16545 or UCI_RS11620 or UCI_RS08990 or UCI_RS05025 or UCI_RS08495

90. L-histidine reversible transport via proton symport
   proton [extracellular space] + L-histidine [extracellular space] ⇌ proton [cytosol] + L-histidine [cytosol]

91. Hydroxymethylpyrimidine transport via ABC
   4-Amino-5-hydroxymethyl-2-methylpyrimidine [extracellular space] + ATP [cytosol] + Water [cytosol] → 4-Amino-5-hydroxymethyl-2-methylpyrimidine [cytosol] + ADP [cytosol] + proton [cytosol] + hydrogenphosphate [cytosol]
   Genes: 1158622.3.2727_28.peg or 1158622.3.2728_29.peg or 1158622.3.2729_26.peg

92. Hypoxanthine Transport
   Hypoxanthine [extracellular space] ⇌ Hypoxanthine [cytosol]
   Genes: UCI_RS09800 or UCI_RS05760

93. L-isoleucine reversible transport via proton symport
   proton [extracellular space] + L-isoleucine [extracellular space] ⇌ proton [cytosol] + L-isoleucine [cytosol]
   Genes: UCI_RS04680

94. Transport of L-Isoleucine  via Sodium Symport
   L-isoleucine [extracellular space] + Sodium [extracellular space] → L-isoleucine [cytosol] + Sodium [cytosol]
   Genes: 1158622.3.251_27.peg

95. Lactulose transport via proton symport
   proton [extracellular space] + Lactulose [extracellular space] ⇌ proton [cytosol] + Lactulose [cytosol]

96. Lactose transport via PEP:Pyr PTS, EC 2.8.3.1
   Lactose [extracellular space] + Phosphoenolpyruvate [cytosol] → Lactose 6-phosphate [cytosol] + Pyruvate [cytosol]
   Genes: UCI_RS07650 or UCI_RS07645 or UCI_RS07650

97. L-leucine reversible transport via proton symport
   proton [extracellular space] + L-leucine [extracellular space] ⇌ proton [cytosol] + L-leucine [cytosol]
   Genes: UCI_RS04680

98. Transport of L-Leucine via Sodium Symport
   L-leucine [extracellular space] + Sodium [extracellular space] → L-leucine [cytosol] + Sodium [cytosol]
   Genes: 1158622.3.251_27.peg

99. L-lysine reversible transport via proton symport
   proton [extracellular space] + L-lysine [extracellular space] ⇌ proton [cytosol] + L-lysine [cytosol]
   Genes: 1158622.3.254_25.peg or 1158622.3.255_27.peg

100. L-Lactate Reversible Transport via Proton Symport
   proton [extracellular space] + L-lactate [extracellular space] ⇌ proton [cytosol] + L-lactate [cytosol]

101. maltohexaose transport via ABC system
   ATP [cytosol] + Water [cytosol] + Maltohexaose [extracellular space] → ADP [cytosol] + proton [cytosol] + Maltohexaose [cytosol] + hydrogenphosphate [cytosol]
   Genes: UCI_RS11350 or UCI_RS11345 or UCI_RS11355

102. Maltotriose transport via ABC system, EC 3.6.3
   ATP [cytosol] + Water [cytosol] + maltotriose [extracellular space] → ADP [cytosol] + proton [cytosol] + maltotriose [cytosol] + hydrogenphosphate [cytosol]
   Genes: UCI_RS11350 and unknown gene and UCI_RS11345 and UCI_RS11355

103. maltose transport via ABC system, EC 3.6.3.19
   ATP [cytosol] + Water [cytosol] + Maltose [extracellular space] → ADP [cytosol] + proton [cytosol] + Maltose [cytosol] + hydrogenphosphate [cytosol]
   Genes: (UCI_RS15165 and UCI_RS15170 and UCI_RS15175) or UCI_RS09300 or (UCI_RS11355 and UCI_RS11345 and UCI_RS11350)

104. maltose transport via PEP:Pyr PTS
   Maltose [extracellular space] + Phosphoenolpyruvate [cytosol] → Maltose 6-phosphate [cytosol] + Pyruvate [cytosol]
   Genes: UCI_RS08270 and (UCI_RS09395 or UCI_RS03770) and (UCI_RS09395 or UCI_RS03770) and unknown gene

105. L-malate reversible transport via proton symport
   proton [extracellular space] + L-malate [extracellular space] ⇌ proton [cytosol] + L-malate [cytosol]

106. mannose transport via ABC transporter
   ATP [cytosol] + Water [cytosol] + D-Mannose [extracellular space] → ADP [cytosol] + proton [cytosol] + D-Mannose [cytosol] + hydrogenphosphate [cytosol]

107. D-mannose transport via PEP:Pyr PTS
   D-Mannose [extracellular space] + Phosphoenolpyruvate [cytosol] → D-Mannose 6-phosphate [cytosol] + Pyruvate [cytosol]
   Genes: (UCI_RS07160 or UCI_RS06320 or UCI_RS14150 or UCI_RS03745) or (UCI_RS08270 and (UCI_RS03735 or UCI_RS05510 or UCI_RS14160 or UCI_RS03730 or UCI_RS07150) and (UCI_RS06325 or UCI_RS07155 or UCI_RS03740 or UCI_RS14155) and (UCI_RS14165 or UCI_RS03735 or UCI_RS07140) and unknown gene)

108. L-methionyl-L-alanine transport via ABC system
   ATP [cytosol] + Water [cytosol] + L-methionyl-L-alanine [extracellular space] → ADP [cytosol] + proton [cytosol] + L-methionyl-L-alanine [cytosol] + hydrogenphosphate [cytosol]
   Genes: (UCI_RS06820 or UCI_RS09170) or (UCI_RS06830 or UCI_RS09160) or UCI_RS06815 or (UCI_RS17005 or UCI_RS07105 or UCI_RS06915 or UCI_RS08720 or UCI_RS03925 or UCI_RS12190 or UCI_RS06835 or UCI_RS09145 or UCI_RS13530)

109. D-methionine transport via ABC system
   ATP [cytosol] + Water [cytosol] + D-Methionine [extracellular space] → ADP [cytosol] + proton [cytosol] + D-Methionine [cytosol] + hydrogenphosphate [cytosol]
   Genes: unknown gene and (UCI_RS16110 or UCI_RS06395 or UCI_RS14780) and (UCI_RS14785 or UCI_RS16115)

110. L-methionine S-oxide transport via ABC system
   ATP [cytosol] + Water [cytosol] + L-Methionine Sulfoxide [extracellular space] → ADP [cytosol] + proton [cytosol] + L-Methionine Sulfoxide [cytosol] + hydrogenphosphate [cytosol]
   Genes: unknown gene and (UCI_RS14780 or UCI_RS06395 or UCI_RS16110) and (UCI_RS14785 or UCI_RS16115)

111. L-methionine R-oxide transport via ABC system
   ATP [cytosol] + Water [cytosol] + L-methionine-R-sulfoxide [extracellular space] → ADP [cytosol] + proton [cytosol] + L-methionine-R-sulfoxide [cytosol] + hydrogenphosphate [cytosol]
   Genes: unknown gene and (UCI_RS14785 or UCI_RS16115) and (UCI_RS14780 or UCI_RS16110 or UCI_RS06395)

112. L-methionine transport via ABC system
   ATP [cytosol] + Water [cytosol] + L-methionine [extracellular space] → ADP [cytosol] + proton [cytosol] + L-methionine [cytosol] + hydrogenphosphate [cytosol]
   Genes: 1158622.3.1330_23.peg or 1158622.3.2252_25.peg or 1158622.3.2254_23.peg or 1158622.3.2261_28.peg or 1158622.3.2262_27.peg or 1158622.3.2263_26.peg or 1158622.3.2513_25.peg or 1158622.3.2515_23.peg or 1158622.3.569_23.peg or 1158622.3.571_25.peg

113. Menaquinone Secretion/ Uptake (Menaquinone 8)
   Menaquinone 8 [cytosol] ⇌ Menaquinone 8 [extracellular space]

114. mannitol transport via PEP:Pyr PTS
   D-Mannitol [extracellular space] + Phosphoenolpyruvate [cytosol] → D-Mannitol 1-phosphate [cytosol] + Pyruvate [cytosol]
   Genes: unknown gene and (UCI_RS05270 or UCI_RS05290) and (UCI_RS05280 or UCI_RS05295) and (UCI_RS05270 or UCI_RS05290) and UCI_RS08270

115. manganese transport via ABC system, EC 3.6.3.35
   ATP [cytosol] + Water [cytosol] + Mn2+ [extracellular space] → ADP [cytosol] + proton [cytosol] + Mn2+ [cytosol] + hydrogenphosphate [cytosol]
   Genes: unknown gene and UCI_RS14750 and UCI_RS14760 and UCI_RS14755

116. manganese transport in via proton symport
   proton [extracellular space] + Mn2+ [extracellular space] → proton [cytosol] + Mn2+ [cytosol]
   Genes: UCI_RS13930 or UCI_RS09950

117. Menaquinone 7 secretion
   Menaquinone 7 [cytosol] → Menaquinone 7 [extracellular space]

118. Transport of Thf, Extracellular
   5-Methyltetrahydrofolate [cytosol] → 5-Methyltetrahydrofolate [extracellular space]

119. Nicotinic acid transport in via ABC transporter
   ATP [cytosol] + Water [cytosol] + Nicotinate [extracellular space] → ADP [cytosol] + proton [cytosol] + Nicotinate [cytosol] + hydrogenphosphate [cytosol]
   Genes: 1158622.3.1174.peg

120. Sodium Proton Antiporter (H:Na Is 1:1)
   proton [extracellular space] + Sodium [cytosol] ⇌ proton [cytosol] + Sodium [extracellular space]
   Genes: (UCI_RS12505 or UCI_RS05015) or (unknown gene and (UCI_RS05015 or UCI_RS12505))

121. Transport of Ammonium ion, EC 3.2.1.18
   Ammonium [extracellular space] ⇌ Ammonium [cytosol]

122. NMN permease
   NMN [extracellular space] → NMN [cytosol]
   Genes: 1158622.3.989_8.peg

123. O2 transport in via diffusion
   O2 [extracellular space] → O2 [cytosol]

124. Lead (Pb+2) ABC transporter
   ATP [cytosol] + Water [cytosol] + Lead [cytosol] → ADP [cytosol] + proton [cytosol] + Lead [extracellular space] + hydrogenphosphate [cytosol]
   Genes: UCI_RS16545 or UCI_RS11620 or UCI_RS08990 or UCI_RS05025 or UCI_RS08495

125. phosphate transport via ABC system, EC 3.6.3.27
   ATP [cytosol] + Water [cytosol] + hydrogenphosphate [extracellular space] → ADP [cytosol] + proton [cytosol] + 2 hydrogenphosphate [cytosol]
   Genes: (UCI_RS13365 or UCI_RS13370) and UCI_RS13380 and UCI_RS13375 and (UCI_RS13115 or UCI_RS13385)

126. Transport of Orthophosphate, EC 3.2.1.18
   proton [extracellular space] + hydrogenphosphate [extracellular space] ⇌ proton [cytosol] + hydrogenphosphate [cytosol]
   Genes: UCI_RS15865

127. Pantothenate transport via ECF transporter
   ATP [cytosol] + Water [cytosol] + (R)-Pantothenate [extracellular space] → ADP [cytosol] + proton [cytosol] + hydrogenphosphate [cytosol] + (R)-Pantothenate [cytosol]
   Genes: 1158622.3.2625.peg

128. Diphosphate export via proton symport
   proton [cytosol] + Diphosphate [cytosol] → proton [extracellular space] + Diphosphate [extracellular space]
   Genes: UCI_RS15865

129. L-proline transport via ABC system
   ATP [cytosol] + Water [cytosol] + L-proline [extracellular space] → ADP [cytosol] + proton [cytosol] + hydrogenphosphate [cytosol] + L-proline [cytosol]
   Genes: UCI_RS08050 or UCI_RS08055

130. Putrescine-ABC transport, EC 3.6.3.31
   ATP [cytosol] + Water [cytosol] + Putrescine [extracellular space] → ADP [cytosol] + proton [cytosol] + hydrogenphosphate [cytosol] + Putrescine [cytosol]
   Genes: unknown genes and (UCI_RS10730 or UCI_RS16670) and (UCI_RS16665 or UCI_RS10720) and unknown gene and (UCI_RS10725 or UCI_RS16660) and (UCI_RS16655 or UCI_RS10735)

131. Pyridoxamine transport via ECF transporter
   ATP [cytosol] + Water [cytosol] + Pyridoxamine [extracellular space] → ADP [cytosol] + proton [cytosol] + hydrogenphosphate [cytosol] + Pyridoxamine [cytosol]

132. Pyridoxine transport via ECF transporter
   ATP [cytosol] + Water [cytosol] + Pyridoxine [extracellular space] → ADP [cytosol] + proton [cytosol] + hydrogenphosphate [cytosol] + Pyridoxine [cytosol]

133. Pyridoxal transport via ECF transporter
   ATP [cytosol] + Water [cytosol] + Pyridoxal [extracellular space] → ADP [cytosol] + proton [cytosol] + hydrogenphosphate [cytosol] + Pyridoxal [cytosol]

134. Ubiquinone-8 uptake via ABC transporter
   ATP [cytosol] + Water [cytosol] + Ubiquinone-8 [extracellular space] → ADP [cytosol] + proton [cytosol] + hydrogenphosphate [cytosol] + Ubiquinone-8 [cytosol]

135. beta-glucuronidase reaction product export R406
   R406 [cytosol] → R406 [extracellular space]

136. R788 (Fostamatinib) transport in via proton symport
   proton [extracellular space] + R788 (Fostamatinib) [extracellular space] → proton [cytosol] + R788 (Fostamatinib) [cytosol]

137. riboflavin transport in via proton symport
   proton [extracellular space] + Riboflavin [extracellular space] → proton [cytosol] + Riboflavin [cytosol]
   Genes: UCI_RS12345

138. Postulated Transport Reaction
   Riboflavin [extracellular space] ⇌ Riboflavin [cytosol]
   Genes: 1158622.3.1593.peg

139. Riboflavin Transport (ATP Dependent)
   ATP [cytosol] + Water [cytosol] + Riboflavin [extracellular space] → ADP [cytosol] + proton [cytosol] + hydrogenphosphate [cytosol] + Riboflavin [cytosol]
   Genes: 1158622.3.1765.peg

140. salicin transport via PEP:Pyr PTS
   Phosphoenolpyruvate [cytosol] + Salicin [extracellular space] → Pyruvate [cytosol] + Salicin 6-phosphate [cytosol]
   Genes: (UCI_RS16425 or UCI_RS04890 or UCI_RS12655) and unknown gene and UCI_RS08270 and (UCI_RS16425 or UCI_RS04890 or UCI_RS12655) and (UCI_RS04890 or UCI_RS12655 or UCI_RS16425)

141. D sorbitol transport via PEPPyr PTS
   Phosphoenolpyruvate [cytosol] + D-glucitol [extracellular space] → Pyruvate [cytosol] + D-Sorbitol 6-phosphate [cytosol]
   Genes: unknown gene and UCI_RS03500 and UCI_RS03510 and UCI_RS03505 and UCI_RS08270

142. L-serine reversible transport via proton symport
   proton [extracellular space] + L-serine [extracellular space] ⇌ proton [cytosol] + L-serine [cytosol]

143. sulfate transport in via proton symport
   proton [extracellular space] + sulfate [extracellular space] ⇌ proton [cytosol] + sulfate [cytosol]
   Genes: UCI_RS09215 or UCI_RS07325

144. spermidine transport via ABC system, EC 3.6.3.31
   ATP [cytosol] + Water [cytosol] + Spermidine [extracellular space] → ADP [cytosol] + proton [cytosol] + hydrogenphosphate [cytosol] + Spermidine [cytosol]
   Genes: (UCI_RS16660 or UCI_RS10725) and unknown gene and (UCI_RS16655 or UCI_RS10735) and (UCI_RS10720 or UCI_RS16665) and unknown genes and (UCI_RS16670 or UCI_RS10730)

145. succinate transport via proton symport
   proton [extracellular space] + Succinate [extracellular space] ⇌ proton [cytosol] + Succinate [cytosol]

146. sucrose transport via PEP:Pyr PTS, EC 2.7.1.69
   Phosphoenolpyruvate [cytosol] + Sucrose [extracellular space] → Pyruvate [cytosol] + Sucrose 6-phosphate [cytosol]
   Genes: (UCI_RS15830 or UCI_RS12625) and UCI_RS08270 and (UCI_RS12625 or UCI_RS15830) and unknown gene

147. Tetrahydrofolate secretion
   5,6,7,8-Tetrahydrofolate [cytosol] → 5,6,7,8-Tetrahydrofolate [extracellular space]

148. thiamine transport via ABC system
   ATP [cytosol] + Water [cytosol] + Thiamin [extracellular space] → ADP [cytosol] + proton [cytosol] + hydrogenphosphate [cytosol] + Thiamin [cytosol]
   Genes: 1158622.3.704.peg

149. Thiamine Transport in via Proton Antiport
   proton [cytosol] + Thiamin [extracellular space] ⇌ proton [extracellular space] + Thiamin [cytosol]
   Genes: UCI_RS06070

150. L-threonine reversible transport via proton symport
   proton [extracellular space] + L-threonine [extracellular space] ⇌ proton [cytosol] + L-threonine [cytosol]

151. Trimethylamine N-oxide transport via proton symport, reversible
   proton [extracellular space] + Trimethylamine N-oxide [extracellular space] ⇌ proton [cytosol] + Trimethylamine N-oxide [cytosol]

152. Trimethylamine transport via proton symport, reversible
   proton [extracellular space] + trimethylamine [extracellular space] ⇌ proton [cytosol] + trimethylamine [cytosol]

153. trehalose transport via PEP:Pyr PTS, EC 2.7.1.69
   Phosphoenolpyruvate [cytosol] + Trehalose [extracellular space] → Pyruvate [cytosol] + alpha,alpha-Trehalose 6-phosphate [cytosol]
   Genes: UCI_RS15125 and unknown gene and UCI_RS08270 and UCI_RS15125

154. L-tryptophan reversible transport via proton symport
   proton [extracellular space] + L-tryptophan [extracellular space] ⇌ proton [cytosol] + L-tryptophan [cytosol]

155. Tyramine transport in via proton symport reversible
   proton [extracellular space] + Tyramine [extracellular space] ⇌ proton [cytosol] + Tyramine [cytosol]

156. L-tyrosine reversible transport via proton symport
   proton [extracellular space] + L-tyrosine [extracellular space] ⇌ proton [cytosol] + L-tyrosine [cytosol]
   Genes: 1158622.3.874.peg

157. uracil transport in via proton symport
   proton [extracellular space] + uracil [extracellular space] → proton [cytosol] + uracil [cytosol]
   Genes: UCI_RS06070 or UCI_RS13190

158. L-valine reversible transport via proton symport
   proton [extracellular space] + L-valine [extracellular space] ⇌ proton [cytosol] + L-valine [cytosol]
   Genes: UCI_RS04680

159. L-Valine Transport in via Sodium Symport
   Sodium [extracellular space] + L-valine [extracellular space] → Sodium [cytosol] + L-valine [cytosol]
   Genes: 1158622.3.251_27.peg

160. xanthine transport in via proton symport
   proton [extracellular space] + Xanthine [extracellular space] → proton [cytosol] + Xanthine [cytosol]
   Genes: 1158622.3.2362.peg

161. zinc transport via ABC system, EC 3.6.3.5
   ATP [cytosol] + Water [cytosol] + Zinc [extracellular space] → ADP [cytosol] + proton [cytosol] + hydrogenphosphate [cytosol] + Zinc [cytosol]
   Genes: UCI_RS03900 and UCI_RS03905 and UCI_RS03895

162. Major Facilitator (Mfs) Tcdb:2.A.18.6.3
   L-glutamate [extracellular space] + Sodium [extracellular space] → L-glutamate [cytosol] + Sodium [cytosol]
   Genes: UCI_RS05175

163. Major Facilitator(MFS) TCDB:2.A.1.14.6
   Chloride [extracellular space] ⇌ Chloride [cytosol]
   Genes: UCI_RS07310

164. 7-Aminoclonazepam transport, reversible, hypothetical reaction
   7-Aminoclonazepam [extracellular space] ⇌ 7-Aminoclonazepam [cytosol]

165. 7-Amino Nitrozepam transport, reversible, hypothetical reaction
   7-Amino Nitrozepam [extracellular space] ⇌ 7-Amino Nitrozepam [cytosol]

166. Chloramphenicol transport, reversible, hypothetical reaction
   Chloramphenicol [extracellular space] ⇌ Chloramphenicol [cytosol]

167. Clonazepam transport, reversible, hypothetical reaction
   Clonazepam [extracellular space] ⇌ Clonazepam [cytosol]

168. Nitrosochloramphenicol transport, reversible, hypothetical reaction
   Nitrosochloramphenicol [extracellular space] ⇌ Nitrosochloramphenicol [cytosol]

169. Nitrazepam transport, reversible, hypothetical reaction
   Nitrazepam, Benzalin, Neozepam [extracellular space] ⇌ Nitrazepam, Benzalin, Neozepam [cytosol]

170. Copper transport via ABC system, EC 3.6.3.4
   ATP [cytosol] + Cu2+ [extracellular space] + Water [cytosol] → ADP [cytosol] + Cu2+ [cytosol] + proton [cytosol] + hydrogenphosphate [cytosol]
   Genes: UCI_RS08495 or UCI_RS05025 or UCI_RS08990 or UCI_RS11620 or UCI_RS16545

171. Copper export via ATPase, EC 3.6.3, 3.6.3.4
   ATP [cytosol] + Cu2+ [cytosol] + Water [cytosol] → ADP [cytosol] + Cu2+ [extracellular space] + proton [cytosol] + hydrogenphosphate [cytosol]
   Genes: UCI_RS08990 or UCI_RS05025 or UCI_RS11620 or UCI_RS16545 or UCI_RS08495

172. potassium transport via uniport reversible (facilitated diffusion)
   potassium [extracellular space] ⇌ potassium [cytosol]

173. potassium proton antiporter irreversible
   proton [extracellular space] + potassium [cytosol] → proton [cytosol] + potassium [extracellular space]
   Genes: UCI_RS05010 or UCI_RS05880

174. magnesium transport via ABC system, EC 3.6.3.2
   ATP [cytosol] + Water [cytosol] + magnesium [extracellular space] → ADP [cytosol] + proton [cytosol] + magnesium [cytosol] + hydrogenphosphate [cytosol]

175. magnesium transport in/out via permease (no H+)
   magnesium [cytosol] ⇌ magnesium [extracellular space]
   Genes: UCI_RS09525

176. D-ribose transport out via ABC system
   ATP [cytosol] + Water [cytosol] + D-ribose [cytosol] → ADP [cytosol] + proton [cytosol] + hydrogenphosphate [cytosol] + D-ribose [extracellular space]
   Genes: unknown gene and UCI_RS05735 and unknown genes

177. D-ribose transport via ABC system, EC 3.6.3.17
   ATP [cytosol] + Water [cytosol] + D-ribose [extracellular space] → ADP [cytosol] + proton [cytosol] + hydrogenphosphate [cytosol] + D-ribose [cytosol]
   Genes: unknown genes and UCI_RS05735 and unknown gene) or UCI_RS05740

Subsystem: Transport, extracellular